868129.3 (emmamglass/bacterialvaginosis_interactions): fatty acid beta-oxidation II (peroxisome)
Organism: Prevotella bivia DSM 20514
3 reactions and 2 genes.
The model file names no subsystems; reactions are grouped by the subsystem or pathway that their identifiers have in BiGG, VMH, KEGG or MetaCyc, so a group may be only a fragment of its pathway.
Identifiers like laj:A0128_11770 are KEGG genes, often of other species, which seem to stand in for this genome's matching genes.

1. Acyl-Coa Oxidase, EC 1.3.3.6
   Myristoyl-CoA + O2 → (2E)-Tetradecenoyl-CoA + H2O2  (cytosol)
   Genes: laj:A0128_11770

2. Acyl-Coa Oxidase, EC 1.3.3.6
   Palmitoyl-CoA + O2 → (2E)-Hexadecenoyl-CoA + H2O2  (cytosol)
   Genes: laj:A0128_11770

3. Acyl-Coa Oxidase, EC 1.3.3.6
   Hexanoyl-CoA + O2 → (2E)-Hexenoyl-CoA + H2O2  (cytosol)
   Genes: laj:A0128_11770 or fnu:FN1424